Cardiolipin Biosynthesis CL(i-12:0/14:0/a-21:0/22:0) (SMP0231111)

Organism: Homo sapiens
Category: Metabolite Pathway / Metabolic

Description:
Cardiolipin (CL) is an important component of the inner mitochondrial membrane where it constitutes about 20% of the total lipid composition. It is essential for the optimal function of numerous enzymes that are involved in mitochondrial energy metabolism (Wikipedia). Cardiolipin biosynthesis occurs mainly in the mitochondria, but there also exists an alternative synthesis route for CDP-diacylglycerol that takes place in the endoplasmic reticulum. This second route may supplement this pathway. All membrane-localized enzymes are coloured dark green in the image. First, dihydroxyacetone phosphate (or glycerone phosphate) from glycolysis is used by the cytosolic enzyme glycerol-3-phosphate dehydrogenase [NAD(+)] to synthesize sn-glycerol 3-phosphate. Second, the mitochondrial outer membrane enzyme glycerol-3-phosphate acyltransferase esterifies an acyl-group to the sn-1 position of sn-glycerol 3-phosphate to form 1-acyl-sn-glycerol 3-phosphate (lysophosphatidic acid or LPA). Third, the enzyme 1-acyl-sn-glycerol-3-phosphate acyltransferase converts LPA into phosphatidic acid (PA or 1,2-diacyl-sn-glycerol 3-phosphate) by esterifying an acyl-group to the sn-2 position of the glycerol backbone. PA is then transferred to the inner mitochondrial membrane to continue cardiolipin synthesis. Fourth, magnesium-dependent phosphatidate cytidylyltransferase catalyzes the conversion of PA into CDP-diacylglycerol. Fifth, CDP-diacylglycerol--glycerol-3-phosphate 3-phosphatidyltransferase synthesizes phosphatidylglycerophosphate (PGP). Sixth, phosphatidylglycerophosphatase and protein-tyrosine phosphatase dephosphorylates PGP to form phosphatidylglycerol (PG). Last, cardiolipin synthase catalyzes the synthesis of cardiolipin by transferring a phosphatidyl group from a second CDP-diacylglycerol to PG. It requires a divalent metal cation cofactor.

Reactions among these elements:
1. Dihydroxyacetone phosphate + NADH => Glycerol 3-phosphate + NAD; enzyme: Glycerol-3-phosphate dehydrogenase [NAD(+)], cytoplasmic (GPD1)
2. Isododecanoyl-CoA + Glycerol 3-phosphate => Coenzyme A + LysoPA(i-12:0/0:0); enzyme: Glycerol-3-phosphate acyltransferase (GPAM)

Proteins:
Glycerol-3-phosphate dehydrogenase [NAD(+)], cytoplasmic (GPD1, P21695); 1-Acyl-sn-glycerol-3-phosphate acyltransferase epsilon (AGPAT5, Q9NUQ2); Phosphatidate cytidylyltransferase 2 (CDS2, O95674); CDP-diacylglycerol--glycerol-3-phosphate 3-phosphatidyltransferase, mitochondrial (PGS1, Q32NB8); Phosphatidylglycerophosphatase and protein-tyrosine phosphatase 1 (PTPMT1, Q8WUK0); Cardiolipin synthase (CRLS1, Q9UJA2)

Metabolites:
Cytidine monophosphate; Cytidine triphosphate; Dihydroxyacetone phosphate; Glycerol 3-phosphate; Isododecanoyl-CoA; LysoPA(i-12:0/0:0); NAD; NADH; PG(16:0/16:0); Tetradecanoyl-CoA 

References:
PMID 16678169, PMID 21173190, PMID 22409430, PMID 16460752, PMID 24549054, PMID 7772607, PMID 14702039, PMID 17974005